De Novo Triacylglycerol Biosynthesis TG(20:1(11Z)/20:1(11Z)/20:3(5Z,8Z,11Z)) (SMP0022741, PW023616)

Organism: Homo sapiens
Category: Metabolic

Summary:
A triglyceride (TG, triacylglycerol, TAG, or triacylglyceride) is an ester derived from glycerol and three fatty acids. Triglycerides are the main constituents of body fat in humans and other animals, as well as vegetable fat. They are also present in the blood to enable the bidirectional transference of adipose fat and blood glucose from the liver, and are a major component of human skin oils. (Wikipedia) De novo biosynthesis of triglycerides is also known as the phosphatidic acid pathway, and it is mainly associated with the liver and adipose tissue. All membrane-localized enzymes are coloured dark green in the image. First, dihydroxyacetone phosphate (or glycerone phosphate) from glycolysis is used by the cytosolic enzyme glycerol-3-phosphate dehydrogenase [NAD(+)] to synthesize sn-glycerol 3-phosphate. Second, the mitochondrial outer membrane enzyme glycerol-3-phosphate acyltransferase esterifies an acyl-group to the sn-1 position of sn-glycerol 3-phosphate to form 1-acyl-sn-glycerol 3-phosphate (lysophosphatidic acid or LPA). The next three steps are localized to the endoplasmic reticulum membrane. The enzyme 1-acyl-sn-glycerol-3-phosphate acyltransferase converts LPA into phosphatidic acid (1,2-diacyl-sn-glycerol 3-phosphate) by esterifying an acyl-group to the sn-2 position of the glycerol backbone. Next, magnesium-dependent phosphatidate phosphatase catalyzes the conversion of phosphatidic acid into diacylglycerol. Last, the enzyme diacylglycerol O-acyltransferase synthesizes triacylglycerol from diacylglycerol and a fatty acyl-CoA.

Steps:
1. NADH + Dihydroxyacetone phosphate + Hydrogen Ion => NAD + Glycerol 3-phosphate; enzyme: Glycerol-3-phosphate dehydrogenase [NAD(+)], cytoplasmic (GPD1)
2. Gondoyl-CoA + Glycerol 3-phosphate => Coenzyme A + LPA(20:1(11Z)/0:0); enzyme: Glycerol-3-phosphate acyltransferase 1, mitochondrial (GPAM)
3. Gondoyl-CoA + LPA(20:1(11Z)/0:0) => Coenzyme A + PA(20:1(11Z)/20:1(11Z)); enzyme: 1-acyl-sn-glycerol-3-phosphate acyltransferase alpha (AGPAT1)
4. Water + PA(20:1(11Z)/20:1(11Z)) => Phosphate + DG(20:1(11Z)/20:1(11Z)/0:0); enzyme: Phosphatidate phosphatase LPIN1 (LPIN1)
5. Meadoyl-CoA + DG(20:1(11Z)/20:1(11Z)/0:0) => Coenzyme A + TG(20:1(11Z)/20:1(11Z)/20:3(5Z,8Z,11Z)); enzyme: Diacylglycerol O-acyltransferase 1 (DGAT1)

Linked pathways:
Glycolysis via Dihydroxyacetone phosphate

Proteins:
Glycerol-3-phosphate acyltransferase 1, mitochondrial (GPAM, Q9HCL2); Glycerol-3-phosphate dehydrogenase [NAD(+)], cytoplasmic (GPD1, P21695); 1-acyl-sn-glycerol-3-phosphate acyltransferase alpha (AGPAT1, Q99943); Diacylglycerol O-acyltransferase 1 (DGAT1, O75907); Phosphatidate phosphatase LPIN1 (LPIN1, Q14693)

Metabolites:
Coenzyme A; DG(20:1(11Z)/20:1(11Z)/0:0); Dihydroxyacetone phosphate; Glycerol 3-phosphate; Gondoyl-CoA; Hydrogen Ion; LPA(20:1(11Z)/0:0); Meadoyl-CoA; NAD; NADH; PA(20:1(11Z)/20:1(11Z)); Phosphate; TG(20:1(11Z)/20:1(11Z)/20:3(5Z,8Z,11Z)); Water

References:
PMID 18238778, PMID 21873652, PMID 16214399, PMID 8944226, PMID 24549054, PMID 7772607, PMID 14702039, PMID 17974005